AGORA2 Streptococcus mutans 21: Nucleotide sugar metabolism
Organism: Streptococcus mutans 21
4 reactions and 8 genes.

reaction | equation | compartment | EC | gene rule | PMID
CDP-3,6-dideoxy-D-glucose 2-epimerase | CDP-3,6-dideoxy-D-glucose <-> CDP-3,6-dideoxy-D-mannose | cytosol | - | SMU93_RS07425 or wecB | -
Glucose-1-Phosphate Thymidylyltransferase | dTTP + D-Glucose 1-phosphate + H+ -> dTDP-glucose(2-) + Diphosphate | cytosol | 2.7.7.24 | rfbA or SMU93_RS07335 | -
DTDPglucose 4, 6-Dehydratase | dTDP-glucose(2-) -> dTDP-4-dehydro-6-deoxy-alpha-D-glucose(2-) + H2O | cytosol | 4.2.1.46 | SMU93_RS07345 or WP_002273831.1 | -
ATP:D-ribose-5-phosphate 1-phosphotransferase | ATP + alpha-D-Ribose 5-phosphate <-> ADP + H+ + D-Ribose 1,5-bisphosphate | cytosol | - | I6L88_RS03990 or SMU93_RS05855 | -

Genes: SMU93_RS07425, wecB, rfbA, SMU93_RS07335, I6L88_RS03990, SMU93_RS05855, SMU93_RS07345, WP_002273831.1